Biotin metabolism in Staphylococcus aureus A9754
Subsystem of AGORA2 Staphylococcus aureus A9754, a genome-scale metabolic model of Staphylococcus aureus A9754, version 2.01. It holds 5 reactions and 6 genes.

1. 8-amino-7-oxononanoate synthase, EC 2.3.1.47
   L-alanine + H+ + Pimeloyl-CoA ⇌ 8-Amino-7-oxononanoate + CO2 + CoA  (cytosol)

2. adenosylmethionine-8-amino-7-oxononanoate transaminase, EC 2.6.1.62
   8-Amino-7-oxononanoate + S-Adenosyl-L-methionine ⇌ S-Adenosyl-4-methylthio-2-oxobutanoate + 7,8-Diaminononanoate  (cytosol)
   Genes: 553590.4.1033.peg

3. dethiobiotin synthase, EC 6.3.3.3
   ATP + CO2 + 7,8-Diaminononanoate → ADP + Dethiobiotin + 3 H+ + phosphate  (cytosol)
   Genes: 553590.4.1034.peg

4. Biotin synthase, EC 2.8.1.6
   S-Adenosyl-L-methionine + Dethiobiotin + Sulfur → Biotin + 5-Deoxyadenosine + H+ + L-methionine  (cytosol)
   Genes: 553590.4.1032.peg

5. biotin-carboxyl-carrier-protein:carbon-dioxide ligase (ADP-forming)
   Holocarboxylase (biotin covalent bound to Lys residue of apoC) + ATP + Bicarbonate → ADP + Carboxybiotin-carboxyl-carrier protein + H+ + phosphate  (cytosol)
   Genes: SKAG_RS07790 and unknown gene and SKAG_RS07110 and SKAG_RS07795